Propanoate metabolism in Frankia sp. (strain CcI3)
Subsystem of Path2Models BMID000000141196, a genome-scale metabolic model of Frankia sp. (strain CcI3). It holds 19 reactions and 32 genes.
The model assigns no subsystems; reactions are grouped by the KEGG pathway of their KEGG reaction, so a group may be only a fragment of its pathway. Arrows are two-way because the pipeline did not curate directions.

1. Acetyl-CoA:acetyl-CoA C-acetyltransferase (MNXR341_i), EC 2.3.1.16, 2.3.1.9
   CoA + acetoacetyl-CoA(4-) ⇌ 2 acetyl-CoA(4-)  (intracellular)
   Genes: Francci3_2244 or Francci3_2502 or Francci3_3687 or Francci3_4451

2. Acetyl-CoA:carbon-dioxide ligase (ADP-forming) (MNXR358_i), EC 6.4.1.2
   H(+) + malonyl-CoA(5-) + ADP + phosphate ⇌ acetyl-CoA(4-) + ATP + bicarbonate  (intracellular)
   Genes: Francci3_0649 or Francci3_2926 or Francci3_2928 or Francci3_3765 or Francci3_0698 or Francci3_1528

3. Propanoyl-CoA:carbon-dioxide ligase (ADP-forming) (MNXR4384_i), EC 6.4.1.3
   H(+) + (S)-methylmalonyl-CoA(5-) + ADP + phosphate ⇌ ATP + bicarbonate + propionyl-CoA(4-)  (intracellular)
   Genes: Francci3_0700

4. Propionyladenylate:CoA propionyltransferase (MNXR5630_i), EC 6.2.1.1, 6.2.1.17
   H(+) + AMP + propionyl-CoA(4-) ⇌ CoA + propanoyl-AMP(1-)  (intracellular)
   Genes: Francci3_3663 or Francci3_4026

5. ATP:propanoate adenylyltransferase (MNXR5887_i), EC 2.8.3.1, 6.2.1.1, 6.2.1.17
   H(+) + ATP + propionate ⇌ diphosphate(3-) + propanoyl-AMP(1-)  (intracellular)
   Genes: Francci3_3663 or Francci3_4026

6. Propanoyl-CoA:(acceptor) 2,3-oxidoreductase (MNXR59645_i), EC 1.3.8.7, 1.3.99.3
   Electron-transferring flavoprotein + propionyl-CoA(4-) ⇌ a reduced electron-transfer flavoprotein + acryloyl-CoA(4-)  (intracellular)
   Genes: Francci3_0940 or Francci3_1193 or Francci3_3276

7. 3-Hydroxypropionyl-CoA hydro-lyase (MNXR4458_i), EC 4.2.1.116, 4.2.1.17
   H2O + acryloyl-CoA(4-) ⇌ 3-hydroxypropanoyl-CoA(4-)  (intracellular)
   Genes: Francci3_1329

8. R03158 (MNXR160_i), EC 3.1.2.4
   H(+) + CoA + 3-hydroxypropanoate ⇌ 3-hydroxypropanoyl-CoA(4-) + H2O  (intracellular)
   Genes: Francci3_1806

9. beta-alanine:2-oxoglutarate aminotransferase (MNXR32735_i), EC 2.6.1.19, 2.6.1.55
   3-oxopropanoate + L-glutamate ⇌ beta-alanine zwitterion + 2-oxoglutarate  (intracellular)
   Genes: Francci3_3824 or MetaCyc_GI1F_3875_MONOMER

10. L-Alanine:3-oxopropanoate aminotransferase (MNXR738_i), EC 2.6.1.18
   3-oxopropanoate + L-alanine zwitterion ⇌ beta-alanine zwitterion + pyruvate  (intracellular)
   Genes: Francci3_3824

11. (2S,3R)-3-hydroxybutane-1,2,3-tricarboxylate pyruvate-lyase (succinate-forming) (MNXR3442_i), EC 4.1.3.30
   pyruvate + succinate(2-) ⇌ (2S,3R)-3-hydroxybutane-1,2,3-tricarboxylate  (intracellular)
   Genes: Francci3_2655 or MetaCyc_GI1F_2689_MONOMER

12. (2S,3R)-3-Hydroxybutane-1,2,3-tricarboxylate hydro-lyase (MNXR3548_i), EC 4.2.1.99
   (2S,3R)-3-hydroxybutane-1,2,3-tricarboxylate ⇌ (Z)-but-2-ene-1,2,3-tricarboxylate + H2O  (intracellular)
   Genes: MetaCyc_GI1F_1337_MONOMER

13. 2-Hydroxybutane-1,2,3-tricarboxylate hydro-lyase (MNXR3440_i), EC 4.2.1.79
   (2R,3S)-2-methylcitrate ⇌ (Z)-but-2-ene-1,2,3-tricarboxylate + H2O  (intracellular)
   Genes: Francci3_2656

14. ATP:propanoate phosphotransferase (MNXR4375_i), EC 2.7.2.1, 2.7.2.15
   ATP + propionate ⇌ propanoyl phosphate + ADP  (intracellular)
   Genes: Francci3_3545

15. Propan-2-ol:NADP+ oxidoreductase (MNXR643_i), EC 1.1.1.2, 1.1.1.80
   H(+) + acetone + NADPH ⇌ propan-2-ol + NADP(+)  (intracellular)
   Genes: MetaCyc_GI1F_2273_MONOMER

16. Succinate:CoA ligase (ADP-forming) (MNXR4958_i), EC 6.2.1.4, 6.2.1.5
   ADP + phosphate + succinyl-CoA(5-) ⇌ CoA + succinate(2-) + ATP  (intracellular)
   Genes: Francci3_0651 or Francci3_0652

17. Succinate:CoA ligase (GDP-forming) (MNXR55927_i), EC 6.2.1.4
   H(+) + CoA + succinate(2-) + GTP ⇌ GDP(2-) + phosphate + succinyl-CoA(5-)  (intracellular)
   Genes: Francci3_0651 or Francci3_0652

18. (R)-Methylmalonyl-CoA CoA-carbonylmutase (MNXR3604_i), EC 5.4.99.2
   succinyl-CoA(5-) ⇌ (R)-methylmalonyl-CoA(5-)  (intracellular)
   Genes: Francci3_3005 or Francci3_3006 or Francci3_3652

19. Methylmalonyl-CoA epimerase (MNXR3601_i), EC 5.1.99.1
   (R)-methylmalonyl-CoA(5-) ⇌ (S)-methylmalonyl-CoA(5-)  (intracellular)
   Genes: Francci3_2781

Genes: Francci3_0651, Francci3_0652, Francci3_2244, Francci3_2502, Francci3_3687, Francci3_4451, Francci3_0649, Francci3_2926, Francci3_2928, Francci3_3765, Francci3_0698, Francci3_1528, Francci3_3005, Francci3_3006, Francci3_3652, Francci3_2781, Francci3_0700, Francci3_1329, Francci3_3824, MetaCyc_GI1F_3875_MONOMER, Francci3_2656, Francci3_3663, Francci3_4026, Francci3_3545, Francci3_2655, MetaCyc_GI1F_2689_MONOMER, Francci3_0940, Francci3_1193, Francci3_3276, Francci3_1806, MetaCyc_GI1F_1337_MONOMER, MetaCyc_GI1F_2273_MONOMER